Drug metabolism - other enzymes in Lampropedia cohaerens
Subsystem of 1610491.6 (emmamglass/ProbioticsAndWomensHealth), a genome-scale metabolic model of Lampropedia cohaerens. It holds 4 reactions and 4 genes.
The model file names no subsystems; reactions are grouped by the subsystem or pathway that their identifiers have in BiGG, VMH, KEGG or MetaCyc, so a group may be only a fragment of its pathway.
Identifiers like xyk:GT347_11160 are KEGG genes, often of other species, which seem to stand in for this genome's matching genes.

- 5-Fluorodihydrouracil + H2O <=> 2-Fluoro-3-ureidopropionic acid + H+ in the cytosol. 5,6-dihydro-5-fluorouracil amidohydrolase (EC 3.5.2.2), encoded by xyk:GT347_11160.
- 6-Thioinosine 5'-monophosphate + H2O + NAD <=> 6-Thioxanthine 5'-monophosphate + NADH + H+ in the cytosol. 6-thioinosine 5'-monophosphate:NAD+ oxidoreductase (EC 1.1.1.205), encoded by oto:ADJ79_04290.
- H2O + ATP + L-Glutamine + 6-Thioxanthine 5'-monophosphate <=> 6-Thioguanosine monophosphate + PPi + AMP + L-Glutamate + 3 H+ in the cytosol. 6-Thioxanthine 5'-Monophosphate:L-Glutamine Amido-Ligase (Amp-Forming) (EC 6.3.5.2), encoded by cser:CCO03_10850.
- 5'-Deoxy-5-fluorocytidine + H2O + H+ <=> Doxifluridine + NH3 in the cytosol. 5'-deoxy-5-fluorocytidine aminohydrolase (EC 3.5.4.5), encoded by dau:Daud_2046.